One subsystem of sMtb_sbml_2 (erolkavvas/iEK1011_materials), a genome-scale metabolic model of Mycobacterium tuberculosis H37Rv: 3 reactions and 3 genes.

reaction | equation | compartment | EC | gene rule | PMID
R00115 | NADP+ + 2 Glutathione <-> H+ + NADPH + Glutathione disulfide | cytoplasm | 1.8.1.7 | mtr [Rv2855] | -
R00251 | ATP + 2 Water + Pidolic acid <-> ADP + Orthophosphate + L-Glutamate | cytoplasm | 3.5.2.9 | oplA [Rv0266c] | -
R00894 | ATP + L-Glutamate + L-Cysteine <-> ADP + Orthophosphate + gamma-L-Glutamyl-L-cysteine | cytoplasm | 6.3.2.2 | gshA [Rv3704c] | -

Subsystem: Glutathione metabolism